Pathway: Fatty acid metabolism - Ovis aries (sheep) (part 2 of 2)
KEGG pathway oas01212
Organism: Ovis aries (sheep) (Eukaryotes > Animals > Mammals > Artiodactyla)
Derived from the reference map by orthology, which does not show that the pathway is active here.

beta-Oxidation (module M00087, complete in this genome):
Step 25: Butanoyl-CoA <=> Crotonoyl-CoA. Butanoyl-CoA + FAD <=> FADH2 + Crotonoyl-CoA (R01175, EC 1.3.3.6, 1.3.8.1, 1.3.8.7). Catalysed by acyl-CoA oxidase: ACOX1, ACOX3; butyryl-CoA dehydrogenase: ACADS; acyl-CoA dehydrogenase: ACADM; short-chain 2-methylacyl-CoA dehydrogenase: ACADSB.
Step 26: Crotonoyl-CoA <=> (S)-3-Hydroxybutanoyl-CoA. (S)-3-Hydroxybutanoyl-CoA <=> Crotonoyl-CoA + H2O (R03026, EC 4.2.1.17). Catalysed by enoyl-CoA hydratase: ECHS1; enoyl-CoA hydratase / 3-hydroxyacyl-CoA dehydrogenase / 3,2-trans-enoyl-CoA isomerase: EHHADH; enoyl-CoA hydratase / long-chain 3-hydroxyacyl-CoA dehydrogenase: HADHA.
Step 27: (S)-3-Hydroxybutanoyl-CoA <=> Acetoacetyl-CoA. (S)-3-Hydroxybutanoyl-CoA + NAD+ <=> Acetoacetyl-CoA + NADH + H+ (R01975, EC 1.1.1.35). Catalysed by 3-hydroxyacyl-CoA dehydrogenase: HADH; enoyl-CoA hydratase / 3-hydroxyacyl-CoA dehydrogenase / 3,2-trans-enoyl-CoA isomerase: EHHADH.
Step 28: Acetoacetyl-CoA <=> Acetyl-CoA. 2 Acetyl-CoA <=> CoA + Acetoacetyl-CoA (R00238, EC 2.3.1.16, 2.3.1.9). Catalysed by acetyl-CoA C-acetyltransferase: ACAT1, ACAT2; acetyl-CoA acyltransferase 2: ACAA2; acetyl-CoA acyltransferase: HADHB; acetyl-CoA acyltransferase 1: ACAA1.

Fatty acid elongation in mitochondria (module M00085, complete in this genome):
Step 1: Acyl-CoA + Acetyl-CoA => 3-Oxoacyl-CoA. Acyl-CoA + Acetyl-CoA <=> CoA + 3-Oxoacyl-CoA (R00391, EC 2.3.1.16). Catalysed by acetyl-CoA acyltransferase 2: ACAA2; acetyl-CoA acyltransferase: HADHB.
Step 2: 3-Oxoacyl-CoA => (3S)-3-Hydroxyacyl-CoA. (3S)-3-Hydroxyacyl-CoA + NAD+ <=> 3-Oxoacyl-CoA + NADH + H+ (R01778, EC 1.1.1.211, 1.1.1.35). Catalysed by 3-hydroxyacyl-CoA dehydrogenase: HADH; enoyl-CoA hydratase / long-chain 3-hydroxyacyl-CoA dehydrogenase: HADHA.
Step 3: (3S)-3-Hydroxyacyl-CoA => trans-2,3-Dehydroacyl-CoA. (3S)-3-Hydroxyacyl-CoA <=> trans-2,3-Dehydroacyl-CoA + H2O (R02685, EC 4.2.1.17). Catalysed by enoyl-CoA hydratase: ECHS1; enoyl-CoA hydratase / long-chain 3-hydroxyacyl-CoA dehydrogenase: HADHA.
Step 4: trans-2,3-Dehydroacyl-CoA => Acyl-CoA. Acyl-CoA + NADP+ <=> trans-2,3-Dehydroacyl-CoA + NADPH + H+ (R07162, EC 1.3.1.38). Catalysed by mitochondrial enoyl-[acyl-carrier protein] reductase / trans-2-enoyl-CoA reductase: MECR.
Step 5: From the substrate of step 1: Butanoyl-CoA + Acetyl-CoA <=> 3-Oxohexanoyl-CoA. Reaction R01177 (ACAT1, ACAT2, ACAA2, HADHB, ACAA1), as in step 24 of module M00087.
Step 6: 3-Oxohexanoyl-CoA <=> (S)-Hydroxyhexanoyl-CoA. Reaction R04748 (HADH, EHHADH, HADHA), as in step 23 of module M00087.
Step 7: (S)-Hydroxyhexanoyl-CoA <=> trans-Hex-2-enoyl-CoA. Reaction R04749 (ECHS1, EHHADH, HADHA), as in step 22 of module M00087.
Step 8: trans-Hex-2-enoyl-CoA => Hexanoyl-CoA. trans-Hex-2-enoyl-CoA + NADPH + H+ <=> Hexanoyl-CoA + NADP+ (R06985, EC 1.3.1.38). Catalysed by mitochondrial enoyl-[acyl-carrier protein] reductase / trans-2-enoyl-CoA reductase: MECR.
Step 9: Hexanoyl-CoA + Acetyl-CoA <=> 3-Oxooctanoyl-CoA. Reaction R04747 (ACAA2, HADHB, ACAA1), as in step 20 of module M00087.
Step 10: 3-Oxooctanoyl-CoA <=> (S)-3-Hydroxyoctanoyl-CoA. Reaction R04745 (HADH, EHHADH, HADHA), as in step 19 of module M00087.
Step 11: (S)-3-Hydroxyoctanoyl-CoA <=> trans-Oct-2-enoyl-CoA. Reaction R04746 (ECHS1, EHHADH, HADHA), as in step 18 of module M00087.
Step 12: trans-Oct-2-enoyl-CoA => Octanoyl-CoA. Octanoyl-CoA + NADP+ <=> trans-Oct-2-enoyl-CoA + NADPH + H+ (R03776, EC 1.3.1.38). Catalysed by mitochondrial enoyl-[acyl-carrier protein] reductase / trans-2-enoyl-CoA reductase: MECR.
Step 13: Octanoyl-CoA + Acetyl-CoA <=> 3-Oxodecanoyl-CoA. Reaction R03778 (ACAA2, HADHB, ACAA1), as in step 16 of module M00087.
Step 14: 3-Oxodecanoyl-CoA <=> (S)-Hydroxydecanoyl-CoA. Reaction R04743 (HADH, EHHADH, HADHA), as in step 15 of module M00087.
Step 15: (S)-Hydroxydecanoyl-CoA <=> trans-Dec-2-enoyl-CoA. Reaction R04744 (ECHS1, EHHADH, HADHA), as in step 14 of module M00087.
Step 16: trans-Dec-2-enoyl-CoA => Decanoyl-CoA. Decanoyl-CoA + NADP+ <=> trans-Dec-2-enoyl-CoA + NADPH + H+ (R04753, EC 1.3.1.38). Catalysed by mitochondrial enoyl-[acyl-carrier protein] reductase / trans-2-enoyl-CoA reductase: MECR.
Step 17: Decanoyl-CoA + Acetyl-CoA <=> 3-Oxododecanoyl-CoA. Reaction R04742 (ACAA2, HADHB, ACAA1), as in step 12 of module M00087.
Step 18: 3-Oxododecanoyl-CoA <=> (S)-3-Hydroxydodecanoyl-CoA. Reaction R04741 (HADH, EHHADH, HADHA), as in step 11 of module M00087.
Step 19: (S)-3-Hydroxydodecanoyl-CoA <=> 2-trans-Dodecenoyl-CoA. Reaction R04170 (ECHS1, EHHADH, HADHA), as in step 10 of module M00087.
Step 20: 2-trans-Dodecenoyl-CoA => Lauroyl-CoA. Lauroyl-CoA + NADP+ <=> 2-trans-Dodecenoyl-CoA + NADPH + H+ (R03856, EC 1.3.1.38). Catalysed by mitochondrial enoyl-[acyl-carrier protein] reductase / trans-2-enoyl-CoA reductase: MECR.
Step 21: Lauroyl-CoA + Acetyl-CoA <=> 3-Oxotetradecanoyl-CoA. Reaction R03858 (ACAA2, HADHB, ACAA1), as in step 8 of module M00087.
Step 22: 3-Oxotetradecanoyl-CoA <=> (S)-3-Hydroxytetradecanoyl-CoA. Reaction R04739 (HADH, EHHADH, HADHA), as in step 7 of module M00087.
Step 23: (S)-3-Hydroxytetradecanoyl-CoA <=> trans-Tetradec-2-enoyl-CoA. Reaction R04740 (ECHS1, EHHADH, HADHA), as in step 6 of module M00087.
Step 24: trans-Tetradec-2-enoyl-CoA => Tetradecanoyl-CoA. Tetradecanoyl-CoA + NADP+ <=> trans-Tetradec-2-enoyl-CoA + NADPH + H+ (R03989, EC 1.3.1.38). Catalysed by mitochondrial enoyl-[acyl-carrier protein] reductase / trans-2-enoyl-CoA reductase: MECR.
Step 25: Tetradecanoyl-CoA + Acetyl-CoA <=> 3-Oxopalmitoyl-CoA. Reaction R03991 (ACAA2, HADHB, ACAA1), as in step 4 of module M00087.
Step 26: 3-Oxopalmitoyl-CoA <=> (S)-3-Hydroxyhexadecanoyl-CoA. Reaction R04737 (HADH, EHHADH, HADHA), as in step 3 of module M00087.
Step 27: (S)-3-Hydroxyhexadecanoyl-CoA <=> trans-Hexadec-2-enoyl-CoA. Reaction R04738 (ECHS1, EHHADH, HADHA), as in step 2 of module M00087.
Step 28: trans-Hexadec-2-enoyl-CoA => Palmitoyl-CoA. Palmitoyl-CoA + NADP+ <=> trans-Hexadec-2-enoyl-CoA + NADPH + H+ (R01278, EC 1.3.1.38). Catalysed by mitochondrial enoyl-[acyl-carrier protein] reductase / trans-2-enoyl-CoA reductase: MECR.

beta-Oxidation, peroxisome, VLCFA (module M00861, complete in this genome):
Step 1: (6Z,9Z,12Z,15Z,18Z,21Z)-Tetracosahexaenoyl-CoA => (2E,6Z,9Z,12Z,15Z,18Z,21Z)-Tetracosaheptaenoyl-CoA. (6Z,9Z,12Z,15Z,18Z,21Z)-Tetracosahexaenoyl-CoA + Oxygen <=> (2E,6Z,9Z,12Z,15Z,18Z,21Z)-Tetracosaheptaenoyl-CoA + Hydrogen peroxide (R07934, EC 1.3.3.6). Catalysed by acyl-CoA oxidase: ACOX1, ACOX3.
Step 2: (2E,6Z,9Z,12Z,15Z,18Z,21Z)-Tetracosaheptaenoyl-CoA => (3R,6Z,9Z,12Z,15Z,18Z,21Z)-3-Hydroxytetracosahexaenoyl-CoA. (3R,6Z,9Z,12Z,15Z,18Z,21Z)-3-Hydroxytetracosahexaenoyl-CoA <=> (2E,6Z,9Z,12Z,15Z,18Z,21Z)-Tetracosaheptaenoyl-CoA + H2O (R07935, EC 4.2.1.119). Catalysed by (3R)-3-hydroxyacyl-CoA dehydrogenase / 3a,7a,12a-trihydroxy-5b-cholest-24-enoyl-CoA hydratase / enoyl-CoA hydratase 2: HSD17B4 (101114519).
Step 3: (3R,6Z,9Z,12Z,15Z,18Z,21Z)-3-Hydroxytetracosahexaenoyl-CoA => (6Z,9Z,12Z,15Z,18Z,21Z)-3-Oxotetracosahexaenoyl-CoA. (3R,6Z,9Z,12Z,15Z,18Z,21Z)-3-Hydroxytetracosahexaenoyl-CoA + NAD+ <=> (6Z,9Z,12Z,15Z,18Z,21Z)-3-Oxotetracosahexaenoyl-CoA + NADH + H+ (R07936, EC 1.1.1.-). Catalysed by (3R)-3-hydroxyacyl-CoA dehydrogenase / 3a,7a,12a-trihydroxy-5b-cholest-24-enoyl-CoA hydratase / enoyl-CoA hydratase 2: HSD17B4.
Step 4: (6Z,9Z,12Z,15Z,18Z,21Z)-3-Oxotetracosahexaenoyl-CoA => (4Z,7Z,10Z,13Z,16Z,19Z)-Docosahexaenoyl-CoA. (4Z,7Z,10Z,13Z,16Z,19Z)-Docosahexaenoyl-CoA + Acetyl-CoA <=> CoA + (6Z,9Z,12Z,15Z,18Z,21Z)-3-Oxotetracosahexaenoyl-CoA (R07937, EC 2.3.1.16, 2.3.1.176). Catalysed by acetyl-CoA acyltransferase 1: ACAA1; sterol carrier protein 2: 101117285.
Step 5: New starting compound: (6Z,9Z,12Z,15Z,18Z)-Tetracosapentaenoyl-CoA => (2E,6Z,9Z,12Z,15Z,18Z)-Tetracosahexaenoyl-CoA. (6Z,9Z,12Z,15Z,18Z)-Tetracosapentaenoyl-CoA + Oxygen <=> (2E,6Z,9Z,12Z,15Z,18Z)-Tetracosahexaenoyl-CoA + Hydrogen peroxide (R07950, EC 1.3.3.6). Catalysed by acyl-CoA oxidase: ACOX1, ACOX3.
Step 6: (2E,6Z,9Z,12Z,15Z,18Z)-Tetracosahexaenoyl-CoA => (3R,6Z,9Z,12Z,15Z,18Z)-3-Hydroxytetracosapentaenoyl-CoA. (3R,6Z,9Z,12Z,15Z,18Z)-3-Hydroxytetracosapentaenoyl-CoA <=> (2E,6Z,9Z,12Z,15Z,18Z)-Tetracosahexaenoyl-CoA + H2O (R07951, EC 4.2.1.119). Catalysed by (3R)-3-hydroxyacyl-CoA dehydrogenase / 3a,7a,12a-trihydroxy-5b-cholest-24-enoyl-CoA hydratase / enoyl-CoA hydratase 2: HSD17B4.
Step 7: (3R,6Z,9Z,12Z,15Z,18Z)-3-Hydroxytetracosapentaenoyl-CoA => (6Z,9Z,12Z,15Z,18Z)-3-Oxotetracosapentaenoyl-CoA. (3R,6Z,9Z,12Z,15Z,18Z)-3-Hydroxytetracosapentaenoyl-CoA + NAD+ <=> (6Z,9Z,12Z,15Z,18Z)-3-Oxotetracosapentaenoyl-CoA + NADH + H+ (R07952, EC 1.1.1.-). Catalysed by (3R)-3-hydroxyacyl-CoA dehydrogenase / 3a,7a,12a-trihydroxy-5b-cholest-24-enoyl-CoA hydratase / enoyl-CoA hydratase 2: HSD17B4.
Step 8: (6Z,9Z,12Z,15Z,18Z)-3-Oxotetracosapentaenoyl-CoA => (4Z,7Z,10Z,13Z,16Z)-Docosapentaenoyl-CoA. (4Z,7Z,10Z,13Z,16Z)-Docosapentaenoyl-CoA + Acetyl-CoA <=> CoA + (6Z,9Z,12Z,15Z,18Z)-3-Oxotetracosapentaenoyl-CoA (R07953, EC 2.3.1.16, 2.3.1.176). Catalysed by acetyl-CoA acyltransferase 1: ACAA1; sterol carrier protein 2: 101117285.

Fatty acid biosynthesis, initiation (module M00082, complete in this genome):
Step 1: Acetyl-CoA => Malonyl-CoA. ATP + Acetyl-CoA + HCO3- <=> ADP + Orthophosphate + Malonyl-CoA (R00742, EC 6.4.1.2). Catalysed by acetyl-CoA carboxylase / biotin carboxylase 1: ACACA (443186).
Step 2: Malonyl-CoA => Malonyl-[acyl-carrier protein]. Malonyl-CoA + Acyl-carrier protein <=> CoA + Malonyl-[acyl-carrier protein] (R01626, EC 2.3.1.39, 2.3.1.85). Catalysed by [acyl-carrier-protein] S-malonyltransferase: MCAT (101116642); fatty acid synthase, animal type: FASN.
Step 3: From the substrate of step 1: Acetyl-CoA => Acetyl-[acyl-carrier protein]. Acetyl-CoA + Acyl-carrier protein <=> CoA + Acetyl-[acyl-carrier protein] (R01624, EC 2.3.1.85). Catalysed by fatty acid synthase, animal type: FASN.
Step 4: Acetyl-[acyl-carrier protein] + Malonyl-[acyl-carrier protein] => Acetoacetyl-[acp]. Reaction R04355 (FASN, OXSM), as in step 1 of module M00083.

Further reactions:
* Hexadecanoic acid => Palmitoyl-CoA. ATP + Hexadecanoic acid + CoA <=> AMP + Palmitoyl-CoA + Diphosphate (R01280, EC 6.2.1.3). Catalysed by long-chain-fatty-acid---CoA ligase: ACSL6 (101102389), ACSL1 (101110905), ACSL4 (101111781), ACSL3 (101120728), ACSL5 (101121475); long-chain-fatty-acid---CoA ligase: ACSBG2 (101110508), ACSBG1 (101121296).
* Hexadecanoyl-[acp] => Hexadecanoic acid. Hexadecanoyl-[acp] + H2O <=> Acyl-carrier protein + Hexadecanoic acid (R01706, EC 2.3.1.85). Catalysed by fatty acid synthase, animal type: FASN.
* Hexadecanoyl-[acp] => 3-Oxostearoyl-[acp]. Hexadecanoyl-[acp] + Malonyl-[acyl-carrier protein] <=> 3-Oxostearoyl-[acp] + Acyl-carrier protein + CO2 (R07762, EC 2.3.1.179, 2.3.1.199). Catalysed by 3-oxoacyl-[acyl-carrier-protein] synthase II: OXSM; elongation of very long chain fatty acids protein 6: ELOVL6 (101118274).
* Palmitoyl-CoA => Hexadecanoic acid. Palmitoyl-CoA + H2O <=> CoA + Hexadecanoic acid (R01274, EC 3.1.2.22). Catalysed by palmitoyl-protein thioesterase: PPT2 (101112855), PPT1 (101121049).
* Palmitoyl-CoA => 3-Oxostearoyl-CoA. Malonyl-CoA + Palmitoyl-CoA <=> 3-Oxostearoyl-CoA + CoA + CO2 (R07758, EC 2.3.1.199). Catalysed by elongation of very long chain fatty acids protein 6: ELOVL6.
* 3-Oxostearoyl-CoA => 3-Hydroxyoctadecanoyl-CoA. 3-Oxostearoyl-CoA + NADPH + H+ <=> 3-Hydroxyoctadecanoyl-CoA + NADP+ (R07759, EC 1.1.1.330). Catalysed by 17beta-estradiol 17-dehydrogenase / very-long-chain 3-oxoacyl-CoA reductase: HSD17B12 (101110086), 101112590.
* 3-Hydroxyoctadecanoyl-CoA => (2E)-Octadecenoyl-CoA. 3-Hydroxyoctadecanoyl-CoA <=> (2E)-Octadecenoyl-CoA + H2O (R07760, EC 4.2.1.134). Catalysed by very-long-chain (3R)-3-hydroxyacyl-CoA dehydratase: HACD4 (101102210), HACD2 (101120135), HACD3 (101120835), HACD1 (443484).
* (2E)-Octadecenoyl-CoA => Stearoyl-CoA. (2E)-Octadecenoyl-CoA + NADPH + H+ <=> Stearoyl-CoA + NADP+ (R07761, EC 1.3.1.93). Catalysed by very-long-chain enoyl-CoA reductase: TECR (101117331).
* Links Stearoyl-CoA and Oleoyl-CoA. Stearoyl-CoA + 2 Ferrocytochrome b5 + Oxygen + 2 H+ <=> Oleoyl-CoA + 2 Ferricytochrome b5 + 2 H2O (R02222, EC 1.14.19.1). Catalysed by stearoyl-CoA desaturase (Delta-9 desaturase): SCD5 (100127208), SCD (443185).
* Linoleoyl-CoA => gamma-Linolenoyl-CoA. Linoleoyl-CoA + 2 Ferrocytochrome b5 + Oxygen + 2 H+ <=> gamma-Linolenoyl-CoA + 2 Ferricytochrome b5 + 2 H2O (R03814, EC 1.14.19.3). Catalysed by acyl-CoA 6-desaturase (Delta-6 desaturase): FADS2 (101108615).
* (9Z,12Z,15Z)-Octadecatrienoyl-CoA => (6Z,9Z,12Z,15Z)-Octadecatetraenoyl-CoA. (9Z,12Z,15Z)-Octadecatrienoyl-CoA + 2 Ferrocytochrome b5 + Oxygen + 2 H+ <=> (6Z,9Z,12Z,15Z)-Octadecatetraenoyl-CoA + 2 Ferricytochrome b5 + 2 H2O (R07933, EC 1.14.19.3). Catalysed by acyl-CoA 6-desaturase (Delta-6 desaturase): FADS2.
* Oleoyl-CoA => (6Z,9Z)-Octadecadienoyl-CoA. Oleoyl-CoA + 2 Ferrocytochrome b5 + Oxygen + 2 H+ <=> (6Z,9Z)-Octadecadienoyl-CoA + 2 Ferricytochrome b5 + 2 H2O (R12167, EC 1.14.19.3). Catalysed by acyl-CoA 6-desaturase (Delta-6 desaturase): FADS2.
* L-Palmitoylcarnitine => Palmitoyl-CoA. Palmitoyl-CoA + L-Carnitine <=> CoA + L-Palmitoylcarnitine (R01923, EC 2.3.1.21). Catalysed by carnitine O-palmitoyltransferase 1, liver isoform: CPT1A (443434); carnitine O-palmitoyltransferase 2: CPT2 (101118317); carnitine O-palmitoyltransferase 1, muscle isoform: CPT1B (443193); carnitine O-palmitoyltransferase 1, brain isoform: CPT1C (101113171).
* (9Z,12Z,15Z,18Z,21Z)-Tetracosapentaenoyl-CoA => (6Z,9Z,12Z,15Z,18Z,21Z)-Tetracosahexaenoyl-CoA. (9Z,12Z,15Z,18Z,21Z)-Tetracosapentaenoyl-CoA + 2 Ferrocytochrome b5 + Oxygen + 2 H+ <=> (6Z,9Z,12Z,15Z,18Z,21Z)-Tetracosahexaenoyl-CoA + 2 Ferricytochrome b5 + 2 H2O (R11110, EC 1.14.19.3). Catalysed by acyl-CoA 6-desaturase (Delta-6 desaturase): FADS2.
* (9Z,12Z,15Z,18Z)-Tetracosatetraenoyl-CoA => (6Z,9Z,12Z,15Z,18Z)-Tetracosapentaenoyl-CoA. (9Z,12Z,15Z,18Z)-Tetracosatetraenoyl-CoA + 2 Ferrocytochrome b5 + Oxygen + 2 H+ <=> (6Z,9Z,12Z,15Z,18Z)-Tetracosapentaenoyl-CoA + 2 Ferricytochrome b5 + 2 H2O (R11111, EC 1.14.19.3). Catalysed by acyl-CoA 6-desaturase (Delta-6 desaturase): FADS2.
* Icosenoyl-CoA => (8Z,11Z)-Icosadienoyl-CoA. Icosenoyl-CoA + 2 Ferrocytochrome b5 + Oxygen + 2 H+ <=> (8Z,11Z)-Icosadienoyl-CoA + 2 Ferricytochrome b5 + 2 H2O (R12168, EC 1.14.19.3). Catalysed by acyl-CoA 6-desaturase (Delta-6 desaturase): FADS2.
* (8Z,11Z)-Icosadienoyl-CoA => (5Z,8Z,11Z)-Icosatrienoyl-CoA. (8Z,11Z)-Icosadienoyl-CoA + 2 Ferrocytochrome b5 + Oxygen + 2 H+ <=> (5Z,8Z,11Z)-Icosatrienoyl-CoA + 2 Ferricytochrome b5 + 2 H2O (R12169, EC 1.14.19.44). Catalysed by acyl-CoA (8-3)-desaturase (Delta-5 desaturase): FADS1 (101109049).
* (11Z,14Z,17Z)-Icosatrienoyl-CoA => (8Z,11Z,14Z,17Z)-Icosatetraenoyl-CoA. (11Z,14Z,17Z)-Icosatrienoyl-CoA + 2 Ferrocytochrome b5 + Oxygen + 2 H+ <=> (8Z,11Z,14Z,17Z)-Icosatetraenoyl-CoA + 2 Ferricytochrome b5 + 2 H2O (R12170, EC 1.14.19.3). Catalysed by acyl-CoA 6-desaturase (Delta-6 desaturase): FADS2.
* (8Z,11Z,14Z,17Z)-Icosatetraenoyl-CoA => (5Z,8Z,11Z,14Z,17Z)-Icosapentaenoyl-CoA. (8Z,11Z,14Z,17Z)-Icosatetraenoyl-CoA + 2 Ferrocytochrome b5 + Oxygen + 2 H+ <=> (5Z,8Z,11Z,14Z,17Z)-Icosapentaenoyl-CoA + 2 Ferricytochrome b5 + 2 H2O (R11060, EC 1.14.19.44). Catalysed by acyl-CoA (8-3)-desaturase (Delta-5 desaturase): FADS1.
* (11Z,14Z)-Icosadienoyl-CoA => 8,11,14-Eicosatrienoyl-CoA. (11Z,14Z)-Icosadienoyl-CoA + 2 Ferrocytochrome b5 + Oxygen + 2 H+ <=> 8,11,14-Eicosatrienoyl-CoA + 2 Ferricytochrome b5 + 2 H2O (R12171, EC 1.14.19.3). Catalysed by acyl-CoA 6-desaturase (Delta-6 desaturase): FADS2.
* 8,11,14-Eicosatrienoyl-CoA => Arachidonyl-CoA. 8,11,14-Eicosatrienoyl-CoA + 2 Ferrocytochrome b5 + Oxygen + 2 H+ <=> Arachidonyl-CoA + 2 Ferricytochrome b5 + 2 H2O (R11059, EC 1.14.19.44). Catalysed by acyl-CoA (8-3)-desaturase (Delta-5 desaturase): FADS1.
* Malonate => Malonyl-CoA. ATP + Malonate + CoA <=> AMP + Diphosphate + Malonyl-CoA (R12300, EC 6.2.1.76, 6.2.1.-). Catalysed by malonyl-CoA/methylmalonyl-CoA synthetase: ACSF3 (101109383).

Other genes on the map:
* ELOVL2 (101116613): elongation of very long chain fatty acids protein 2 isoform X1 [K10205; EC 2.3.1.199]
* ELOVL5 (101108431): elongation of very long chain fatty acids protein 5 [K10244; EC 2.3.1.199]
* ELOVL1 (101110801): elongation of very long chain fatty acids protein 1 isoform X2 [K10247; EC 2.3.1.199]
* ELOVL3 (101106896): elongation of very long chain fatty acids protein 3 [K10248; EC 2.3.1.199]
* ELOVL4 (101113417): elongation of very long chain fatty acids protein 4 [K10249; EC 2.3.1.199]
* 105608607: elongation of very long chain fatty acids protein 4-like isoform X2 [K10249; EC 2.3.1.199]
* ELOVL7 (101108515): elongation of very long chain fatty acids protein 7 isoform X1 [K10250; EC 2.3.1.199]
* HSD17B8 (101116612): (3R)-3-hydroxyacyl-CoA dehydrogenase [K13370; EC 1.1.1.62, 1.1.1.239]

Modules complete in this genome:
* beta-Oxidation, acyl-CoA synthesis (M00086)
* Fatty acid elongation in endoplasmic reticulum (M00415)
* Fatty acid biosynthesis, initiation (M00082)
* Fatty acid biosynthesis, elongation (M00083)
* Fatty acid elongation in mitochondria (M00085)
* beta-Oxidation (M00087)
* beta-Oxidation, peroxisome, VLCFA (M00861)
* Fatty acid biosynthesis in mitochondria, animals (M00873)
